Reactions with no subsystem in Komagataella phaffii GS115 (part 52 of 129)
Subsystem of modelPP_HSA (edkerk/pcSecYeastSpecies), a genome-scale metabolic model of Komagataella phaffii GS115. It holds 18092 reactions and 849 genes.

reaction | equation | compartment | EC | gene rule | PMID
PAS_chr2-1_0633_Mature: PAS_chr2-1_0633 Mature | PAS_chr2-1_0633 => PAS_chr2-1_0633_mature | Golgi | - | - | -
PAS_chr2-1_0636_degradation_misfolding_c | PAS_chr2-1_0636_misfolding => PAS_chr2-1_0636_subunit | cytoplasm | - | - | -
r_PAS_chr2-1_0636_subunit_degradation | 288 H2O + 288 ATP + PAS_chr2-1_0636_subunit => 288 H+ + 288 Phosphate + 11 L-Glutamine + 13 L-Glutamate + 288 ADP + 5 L-Methionine + 14 L-Serine + 7 L-Alanine + 15 L-Aspartate + 10 Glycine + 20 L-Asparagine + 6 L-Arginine + 2 L-Tryptophan + 14 L-Phenylalanine + 16 L-Lysine + 7 L-Tyrosine + 10 L-Threonine + 4 L-Cysteine + 30 L-Leucine + 7 L-Histidine + 10 L-Valine + 7 L-Proline + 15 L-Isoleucine | cytoplasm | - | - | -
PAS_chr2-1_0636_GLNG_Golgi_N_linked_glycosylation_I_sec_Och1p_complex: PAS chr2-1 0636 M8 GLNG Golgi N linked glycosylation I sec Och1p complex | GDP-D-mannose + PAS_chr2-1_0636_M8 => GDP + PAS_chr2-1_0636_M8_GNG_G1 | Golgi | - | - | -
PAS_chr2-1_0636_GLNG_Golgi_N_linked_glycosylation_II_sec_MPOLI_complex: PAS chr2-1 0636 M8 GLNG Golgi N linked glycosylation II sec MPOLI complex | 1.8 GDP-D-mannose + PAS_chr2-1_0636_M8_GNG_G1 => 1.8 GDP + PAS_chr2-1_0636_M8_GNG_G2 | Golgi | - | - | -
PAS_chr2-1_0636_GLNG_Golgi_N_linked_glycosylation_III_sec_MPoLII_complex: PAS chr2-1 0636 M8 GLNG Golgi N linked glycosylation III sec MPoLII complex | 6 GDP-D-mannose + PAS_chr2-1_0636_M8_GNG_G2 => 6 GDP + PAS_chr2-1_0636_M8_GNG_G3 | Golgi | - | - | -
PAS_chr2-1_0636_GLNG_Golgi_N_linked_glycosylation_II_sec_Mnn2pA_complex: PAS chr2-1 0636 M8 GLNG Golgi N linked glycosylation II sec Mnn2pA complex | 0.2 GDP-D-mannose + PAS_chr2-1_0636_M8_GNG_G3 => 0.2 GDP + PAS_chr2-1_0636_M8_GNG_G4 | Golgi | - | - | -
PAS_chr2-1_0636_Mature: PAS_chr2-1_0636_M8_GNG_G4 Mature | PAS_chr2-1_0636_M8_GNG_G4 => PAS_chr2-1_0636_M8_GNG_G4_mature | Golgi | - | - | -
PAS_chr2-1_0636_GLNG_Golgi_N_linked_glycosylation_II_sec_Mnn2pB_complex: PAS chr2-1 0636 M8 GLNG Golgi N linked glycosylation II sec Mnn2pB complex | 0.2 GDP-D-mannose + PAS_chr2-1_0636_M8_GNG_G3 => 0.2 GDP + PAS_chr2-1_0636_M8_GNG_G4 | Golgi | - | - | -
PAS_chr2-1_0636_GLNG_Golgi_N_linked_glycosylation_II_sec_Mnn2pC_complex: PAS chr2-1 0636 M8 GLNG Golgi N linked glycosylation II sec Mnn2pC complex | 0.2 GDP-D-mannose + PAS_chr2-1_0636_M8_GNG_G3 => 0.2 GDP + PAS_chr2-1_0636_M8_GNG_G4 | Golgi | - | - | -
PAS_chr2-1_0644_misfold_ERAD_sec_Kar2p_complex: PAS chr2-1 0644 ERAD misfold sec Kar2p complex | 7 ATP + 7 H2O + PAS_chr2-1_0644 => 7 ADP + 7 Phosphate + 7 H+ + PAS_chr2-1_0644_misf | endoplasmic reticulum | - | - | -
PAS_chr2-1_0644_ERAD2B | PAS_chr2-1_0644_misf => PAS_chr2-1_0644_misf_G1 | endoplasmic reticulum | - | - | -
PAS_chr2-1_0644_ERAD3B: PAS_chr2-1_0644_ER no real function3 | PAS_chr2-1_0644_misf_G1 => PAS_chr2-1_0644_misf_G2 | endoplasmic reticulum | - | - | -
PAS_chr2-1_0644_ERAD4B: PAS_chr2-1_0644_ER no real function4 | PAS_chr2-1_0644_misf_G2 => PAS_chr2-1_0644_misf_G3 | endoplasmic reticulum | - | - | -
PAS_chr2-1_0644_ERAD5B: PAS chr2-1 0644 GPImisfoldII | PAS_chr2-1_0644_misf_G3 => PAS_chr2-1_0644_misf_G4 | endoplasmic reticulum | - | - | -
PAS_chr2-1_0644_ERADL_sec_Ubc6p_Ubc7p_Yos9p_Hrd1p_Hrd3p_Der1p_Usa1p_complex: PAS_chr2-1_0644_Survaliancecplx formation of misfoled protein_Yos9p_Hrd3p_Hrd1p_Usa1p_Der1p | PAS_chr2-1_0644_misf_G4 => PAS_chr2-1_0644_misf_G5 | endoplasmic reticulum | - | - | -
PAS_chr2-1_0644_cycle_accumulation | PAS_chr2-1_0644_misf => PAS_chr2-1_0644_misf2 | endoplasmic reticulum | - | - | -
PAS_chr2-1_0644_cycle_accumulation_sec_acc_Kar2p_complex: PAS chr2-1 0644 cycle accumulation sec acc kar2p complex | 70 ATP + 70 H2O + PAS_chr2-1_0644_misf2 => 70 ADP + 70 Phosphate + 70 H+ + PAS_chr2-1_0644_misfolding_acc | endoplasmic reticulum | - | - | -
PAS_chr2-1_0644_ERAD7C_sec_Dsk2p_Rad23p_Uba1p_complex: PAS chr2-1 0644 ERAD sec Dsk2p Rad23p Uba1p complex | PAS_chr2-1_0644_misf_G6 => PAS_chr2-1_0644_misfolding | cytoplasm | - | - | -
PAS_chr2-1_0644_degradation_misfolding_c | PAS_chr2-1_0644_misfolding => PAS_chr2-1_0644_subunit | cytoplasm | - | - | -
r_PAS_chr2-1_0644_subunit_degradation | 386 H2O + 386 ATP + PAS_chr2-1_0644_subunit => 386 H+ + 386 Phosphate + 7 L-Glutamine + 26 L-Glutamate + 386 ADP + 3 L-Methionine + 24 L-Serine + 46 L-Alanine + 25 L-Aspartate + 10 Glycine + 13 L-Asparagine + 13 L-Arginine + 3 L-Tryptophan + 16 L-Phenylalanine + 29 L-Lysine + 14 L-Tyrosine + 5 L-Threonine + 6 L-Cysteine + 28 L-Leucine + 3 L-Histidine + 8 L-Valine + 6 L-Proline + 13 L-Isoleucine | cytoplasm | - | - | -
PAS_chr2-1_0644_COPII_normal_ERGL1A_sec_Sec12p_Sar1p_Sec23p_Sec24p_Erv29p_Bet1p_Bos1p_complex: PAS_chr2-1_0644_s_COPII_normal_ERGL1A_sec_Sec12p_Sar1p_Sec23p_Sec24p_Erv29p_Bet1p_Bos1p_complex Pre budding complex forming for soluble proteins | H2O + GTP + PAS_chr2-1_0644 => Phosphate + H+ + GDP + PAS_chr2-1_0644_COP_coated | endoplasmic reticulum | - | - | -
PAS_chr2-1_0644_COPII_normal_ERGL1A_sec_Sec12p_Sar1p_Shl23p_Lst1p_Erv29p_Bet1p_Bos1p_complex: PAS_chr2-1_0644_s_COPII_normal_ERGL1A_sec_Sec12p_Sar1p_Shl23p_Lst1p_Erv29p_Bet1p_Bos1p_complex Pre budding complex forming for soluble proteins | H2O + GTP + PAS_chr2-1_0644 => Phosphate + H+ + GDP + PAS_chr2-1_0644_COP_coated | endoplasmic reticulum | - | - | -
PAS_chr2-1_0644_Mature: PAS_chr2-1_0644 Mature | PAS_chr2-1_0644 => PAS_chr2-1_0644_mature | Golgi | - | - | -
PAS_chr2-1_0699_degradation_misfolding_c | PAS_chr2-1_0699_misfolding => PAS_chr2-1_0699_subunit | cytoplasm | - | - | -
r_PAS_chr2-1_0699_subunit_degradation | 1376 H2O + 1376 ATP + PAS_chr2-1_0699_subunit => 1376 H+ + 1376 Phosphate + 41 L-Glutamine + 52 L-Glutamate + 1376 ADP + 23 L-Methionine + 118 L-Serine + 48 L-Alanine + 42 L-Aspartate + 41 Glycine + 56 L-Asparagine + 43 L-Arginine + 13 L-Tryptophan + 60 L-Phenylalanine + 43 L-Lysine + 46 L-Tyrosine + 54 L-Threonine + 14 L-Cysteine + 137 L-Leucine + 25 L-Histidine + 77 L-Valine + 55 L-Proline + 72 L-Isoleucine | cytoplasm | - | - | -
PAS_chr2-1_0699_GLNG_Golgi_N_linked_glycosylation_I_sec_Och1p_complex: PAS chr2-1 0699 M8 GLNG Golgi N linked glycosylation I sec Och1p complex | 4 GDP-D-mannose + PAS_chr2-1_0699_M8 => 4 GDP + PAS_chr2-1_0699_M8_GNG_G1 | Golgi | - | - | -
PAS_chr2-1_0699_GLNG_Golgi_N_linked_glycosylation_II_sec_MPOLI_complex: PAS chr2-1 0699 M8 GLNG Golgi N linked glycosylation II sec MPOLI complex | 7.2 GDP-D-mannose + PAS_chr2-1_0699_M8_GNG_G1 => 7.2 GDP + PAS_chr2-1_0699_M8_GNG_G2 | Golgi | - | - | -
PAS_chr2-1_0699_GLNG_Golgi_N_linked_glycosylation_III_sec_MPoLII_complex: PAS chr2-1 0699 M8 GLNG Golgi N linked glycosylation III sec MPoLII complex | 24 GDP-D-mannose + PAS_chr2-1_0699_M8_GNG_G2 => 24 GDP + PAS_chr2-1_0699_M8_GNG_G3 | Golgi | - | - | -
PAS_chr2-1_0699_GLNG_Golgi_N_linked_glycosylation_II_sec_Mnn2pA_complex: PAS chr2-1 0699 M8 GLNG Golgi N linked glycosylation II sec Mnn2pA complex | 0.8 GDP-D-mannose + PAS_chr2-1_0699_M8_GNG_G3 => 0.8 GDP + PAS_chr2-1_0699_M8_GNG_G4 | Golgi | - | - | -
PAS_chr2-1_0699_Mature: PAS_chr2-1_0699_M8_GNG_G4 Mature | PAS_chr2-1_0699_M8_GNG_G4 => PAS_chr2-1_0699_M8_GNG_G4_mature | Golgi | - | - | -
PAS_chr2-1_0699_GLNG_Golgi_N_linked_glycosylation_II_sec_Mnn2pB_complex: PAS chr2-1 0699 M8 GLNG Golgi N linked glycosylation II sec Mnn2pB complex | 0.8 GDP-D-mannose + PAS_chr2-1_0699_M8_GNG_G3 => 0.8 GDP + PAS_chr2-1_0699_M8_GNG_G4 | Golgi | - | - | -
PAS_chr2-1_0699_GLNG_Golgi_N_linked_glycosylation_II_sec_Mnn2pC_complex: PAS chr2-1 0699 M8 GLNG Golgi N linked glycosylation II sec Mnn2pC complex | 0.8 GDP-D-mannose + PAS_chr2-1_0699_M8_GNG_G3 => 0.8 GDP + PAS_chr2-1_0699_M8_GNG_G4 | Golgi | - | - | -
PAS_chr2-1_0772_degradation_misfolding_c | PAS_chr2-1_0772_misfolding => PAS_chr2-1_0772_subunit | cytoplasm | - | - | -
r_PAS_chr2-1_0772_subunit_degradation | 564 H2O + 564 ATP + PAS_chr2-1_0772_subunit => 564 H+ + 564 Phosphate + 15 L-Glutamine + 26 L-Glutamate + 564 ADP + 13 L-Methionine + 33 L-Serine + 23 L-Alanine + 31 L-Aspartate + 28 Glycine + 19 L-Asparagine + 19 L-Arginine + 8 L-Tryptophan + 27 L-Phenylalanine + 25 L-Lysine + 17 L-Tyrosine + 19 L-Threonine + 2 L-Cysteine + 45 L-Leucine + 14 L-Histidine + 28 L-Valine + 20 L-Proline + 23 L-Isoleucine | cytoplasm | - | - | -
PAS_chr2-1_0772_GLNG_Golgi_N_linked_glycosylation_I_sec_Och1p_complex: PAS chr2-1 0772 M8 GLNG Golgi N linked glycosylation I sec Och1p complex | GDP-D-mannose + PAS_chr2-1_0772_M8 => GDP + PAS_chr2-1_0772_M8_GNG_G1 | Golgi | - | - | -
PAS_chr2-1_0772_GLNG_Golgi_N_linked_glycosylation_II_sec_MPOLI_complex: PAS chr2-1 0772 M8 GLNG Golgi N linked glycosylation II sec MPOLI complex | 1.8 GDP-D-mannose + PAS_chr2-1_0772_M8_GNG_G1 => 1.8 GDP + PAS_chr2-1_0772_M8_GNG_G2 | Golgi | - | - | -
PAS_chr2-1_0772_GLNG_Golgi_N_linked_glycosylation_III_sec_MPoLII_complex: PAS chr2-1 0772 M8 GLNG Golgi N linked glycosylation III sec MPoLII complex | 6 GDP-D-mannose + PAS_chr2-1_0772_M8_GNG_G2 => 6 GDP + PAS_chr2-1_0772_M8_GNG_G3 | Golgi | - | - | -
PAS_chr2-1_0772_GLNG_Golgi_N_linked_glycosylation_II_sec_Mnn2pA_complex: PAS chr2-1 0772 M8 GLNG Golgi N linked glycosylation II sec Mnn2pA complex | 0.2 GDP-D-mannose + PAS_chr2-1_0772_M8_GNG_G3 => 0.2 GDP + PAS_chr2-1_0772_M8_GNG_G4 | Golgi | - | - | -
PAS_chr2-1_0772_Mature: PAS_chr2-1_0772_M8_GNG_G4 Mature | PAS_chr2-1_0772_M8_GNG_G4 => PAS_chr2-1_0772_M8_GNG_G4_mature | Golgi | - | - | -
PAS_chr2-1_0772_GLNG_Golgi_N_linked_glycosylation_II_sec_Mnn2pB_complex: PAS chr2-1 0772 M8 GLNG Golgi N linked glycosylation II sec Mnn2pB complex | 0.2 GDP-D-mannose + PAS_chr2-1_0772_M8_GNG_G3 => 0.2 GDP + PAS_chr2-1_0772_M8_GNG_G4 | Golgi | - | - | -
PAS_chr2-1_0772_GLNG_Golgi_N_linked_glycosylation_II_sec_Mnn2pC_complex: PAS chr2-1 0772 M8 GLNG Golgi N linked glycosylation II sec Mnn2pC complex | 0.2 GDP-D-mannose + PAS_chr2-1_0772_M8_GNG_G3 => 0.2 GDP + PAS_chr2-1_0772_M8_GNG_G4 | Golgi | - | - | -
PAS_chr2-2_0087_misfold_ERAD_sec_Kar2p_complex: PAS chr2-2 0087 ERAD misfold sec Kar2p complex | 5 ATP + 5 H2O + PAS_chr2-2_0087 => 5 ADP + 5 Phosphate + 5 H+ + PAS_chr2-2_0087_misf | endoplasmic reticulum | - | - | -
PAS_chr2-2_0087_ERAD2B | PAS_chr2-2_0087_misf => PAS_chr2-2_0087_misf_G1 | endoplasmic reticulum | - | - | -
PAS_chr2-2_0087_ERAD3B: PAS_chr2-2_0087_ER no real function3 | PAS_chr2-2_0087_misf_G1 => PAS_chr2-2_0087_misf_G2 | endoplasmic reticulum | - | - | -
PAS_chr2-2_0087_ERAD4B: PAS_chr2-2_0087_ER no real function4 | PAS_chr2-2_0087_misf_G2 => PAS_chr2-2_0087_misf_G3 | endoplasmic reticulum | - | - | -
PAS_chr2-2_0087_ERAD5B: PAS chr2-2 0087 GPImisfoldII | PAS_chr2-2_0087_misf_G3 => PAS_chr2-2_0087_misf_G4 | endoplasmic reticulum | - | - | -
PAS_chr2-2_0087_ERADL_sec_Ubc6p_Ubc7p_Yos9p_Hrd1p_Hrd3p_Der1p_Usa1p_complex: PAS_chr2-2_0087_Survaliancecplx formation of misfoled protein_Yos9p_Hrd3p_Hrd1p_Usa1p_Der1p | PAS_chr2-2_0087_misf_G4 => PAS_chr2-2_0087_misf_G5 | endoplasmic reticulum | - | - | -
PAS_chr2-2_0087_cycle_accumulation | PAS_chr2-2_0087_misf => PAS_chr2-2_0087_misf2 | endoplasmic reticulum | - | - | -
PAS_chr2-2_0087_cycle_accumulation_sec_acc_Kar2p_complex: PAS chr2-2 0087 cycle accumulation sec acc kar2p complex | 50 ATP + 50 H2O + PAS_chr2-2_0087_misf2 => 50 ADP + 50 Phosphate + 50 H+ + PAS_chr2-2_0087_misfolding_acc | endoplasmic reticulum | - | - | -
PAS_chr2-2_0087_ERAD7C_sec_Dsk2p_Rad23p_Uba1p_complex: PAS chr2-2 0087 ERAD sec Dsk2p Rad23p Uba1p complex | PAS_chr2-2_0087_misf_G6 => PAS_chr2-2_0087_misfolding | cytoplasm | - | - | -
PAS_chr2-2_0087_degradation_misfolding_c | PAS_chr2-2_0087_misfolding => PAS_chr2-2_0087_subunit | cytoplasm | - | - | -
r_PAS_chr2-2_0087_subunit_degradation | 235 H2O + 235 ATP + PAS_chr2-2_0087_subunit => 235 H+ + 235 Phosphate + 6 L-Glutamine + 12 L-Glutamate + 235 ADP + 5 L-Methionine + 9 L-Serine + 12 L-Alanine + 11 L-Aspartate + 12 Glycine + 13 L-Asparagine + 10 L-Arginine + 4 L-Tryptophan + 8 L-Phenylalanine + 10 L-Lysine + 5 L-Tyrosine + 9 L-Threonine + L-Cysteine + 24 L-Leucine + 4 L-Histidine + 13 L-Valine + 4 L-Proline + 10 L-Isoleucine | cytoplasm | - | - | -
PAS_chr2-2_0087_COPII_normal_ERGL1A_sec_Sec12p_Sar1p_Sec23p_Sec24p_Erv29p_Bet1p_Bos1p_complex: PAS_chr2-2_0087_s_COPII_normal_ERGL1A_sec_Sec12p_Sar1p_Sec23p_Sec24p_Erv29p_Bet1p_Bos1p_complex Pre budding complex forming for soluble proteins | H2O + GTP + PAS_chr2-2_0087 => Phosphate + H+ + GDP + PAS_chr2-2_0087_COP_coated | endoplasmic reticulum | - | - | -
PAS_chr2-2_0087_COPII_normal_ERGL1A_sec_Sec12p_Sar1p_Shl23p_Lst1p_Erv29p_Bet1p_Bos1p_complex: PAS_chr2-2_0087_s_COPII_normal_ERGL1A_sec_Sec12p_Sar1p_Shl23p_Lst1p_Erv29p_Bet1p_Bos1p_complex Pre budding complex forming for soluble proteins | H2O + GTP + PAS_chr2-2_0087 => Phosphate + H+ + GDP + PAS_chr2-2_0087_COP_coated | endoplasmic reticulum | - | - | -
PAS_chr2-2_0087_Mature: PAS_chr2-2_0087 Mature | PAS_chr2-2_0087 => PAS_chr2-2_0087_mature | Golgi | - | - | -
PAS_chr2-2_0087_transportFromGolgiToOthercompartment: PAS chr2-2 0087 mature transportFromGolgiToOthercompartment | PAS_chr2-2_0087_mature => PAS_chr2-2_0087_folding | Golgi | - | - | -
sec_Arf1p_Gea2p_Rer1p_Erd2p_Cop1p_Sec26p_Sec27p_Sec21p_Ret2p_Sec28p_Ret3p_complex_formation | PAS_chr2-2_0087_folding [Golgi] + PAS_chr1-4_0432_folding [cytoplasm] + PAS_chr1-3_0236_folding [endoplasmic reticulum membrane] + PAS_chr4_0775_folding [endoplasmic reticulum membrane] + PAS_chr1-1_0294_folding [cytoplasm] + PAS_chr4_0798_folding [cytoplasm] + PAS_chr1-1_0181_folding [cytoplasm] + PAS_chr4_0225_folding [cytoplasm] + PAS_chr1-1_0035_folding [cytoplasm] + PAS_chr3_0690_folding [cytoplasm] + PAS_chr1-4_0317_folding [cytoplasm] => sec_Arf1p_Gea2p_Rer1p_Erd2p_Cop1p_Sec26p_Sec27p_Sec21p_Ret2p_Sec28p_Ret3p_complex [Golgi membrane] | several | - | - | -
sec_Gga1p_Gga2p_Arf1p_Apl4p_Apl2p_Apm1p_Aps1p_Chc1p_Clc1p_Pep12p_Vps45p_Vps5p_Swa2p_complex_formation | PAS_chr2-2_0087_folding [Golgi] + PAS_chr1-4_0158_folding [cytoplasm] + PAS_chr1-4_0546_folding [cytoplasm] + PAS_chr4_0746_folding [cytoplasm] + 2 PAS_chr4_0297_folding [cytoplasm] + PAS_chr2-1_0537_folding [cytoplasm] + PAS_chr1-4_0010_folding [cytoplasm] + PAS_chr4_0852_folding [cytoplasm] + PAS_chr1-3_0140_folding [cytoplasm] + PAS_chr1-3_0209_folding [vacuolar membrane] + PAS_chr1-1_0150_folding [cytoplasm] + PAS_chr3_0990_folding [cytoplasm] => sec_Gga1p_Gga2p_Arf1p_Apl4p_Apl2p_Apm1p_Aps1p_Chc1p_Clc1p_Pep12p_Vps45p_Vps5p_Swa2p_complex [cytoplasm] | several | - | - | -
sec_Arf1p_Pep12p_Swa2p_Chc1p_Clc1p_Apl4p_Apl2p_Apm1p_Aps1p_complex_formation | PAS_chr2-2_0087_folding [Golgi] + PAS_chr1-4_0158_folding [cytoplasm] + PAS_chr1-4_0546_folding [cytoplasm] + PAS_chr4_0746_folding [cytoplasm] + PAS_chr2-1_0537_folding [cytoplasm] + PAS_chr1-4_0010_folding [cytoplasm] + PAS_chr4_0852_folding [cytoplasm] + PAS_chr1-3_0140_folding [cytoplasm] + PAS_chr1-3_0209_folding [vacuolar membrane] => sec_Arf1p_Pep12p_Swa2p_Chc1p_Clc1p_Apl4p_Apl2p_Apm1p_Aps1p_complex [cytoplasm] | several | - | - | -
PAS_chr2-2_0114_misfold_ERAD_sec_Kar2p_complex: PAS chr2-2 0114 ERAD misfold sec Kar2p complex | 9 ATP + 9 H2O + PAS_chr2-2_0114 => 9 ADP + 9 Phosphate + 9 H+ + PAS_chr2-2_0114_misf | endoplasmic reticulum | - | - | -
PAS_chr2-2_0114_ERAD2B | PAS_chr2-2_0114_misf => PAS_chr2-2_0114_misf_G1 | endoplasmic reticulum | - | - | -
PAS_chr2-2_0114_ERAD3B: PAS_chr2-2_0114_ER no real function3 | PAS_chr2-2_0114_misf_G1 => PAS_chr2-2_0114_misf_G2 | endoplasmic reticulum | - | - | -
PAS_chr2-2_0114_ERAD4B: PAS_chr2-2_0114_ER no real function4 | PAS_chr2-2_0114_misf_G2 => PAS_chr2-2_0114_misf_G3 | endoplasmic reticulum | - | - | -
PAS_chr2-2_0114_ERAD5B: PAS chr2-2 0114 GPImisfoldII | PAS_chr2-2_0114_misf_G3 => PAS_chr2-2_0114_misf_G4 | endoplasmic reticulum | - | - | -
PAS_chr2-2_0114_ERADM_sec_Ubc6p_Ubc7p_Hrd1p_Hrd3p_Der1p_complex: PAS chr2-2 0114 sec Ubc6p Ubc7p Hrd1p Hrd3p Der1p complex | PAS_chr2-2_0114_misf_G4 => PAS_chr2-2_0114_misf_G5 | endoplasmic reticulum | - | - | -
PAS_chr2-2_0114_ERADM2_sec_Ubc6p_Ubc7p_Doa10p_complex | PAS_chr2-2_0114_misf_G4 => PAS_chr2-2_0114_misf_G5 | endoplasmic reticulum | - | - | -
PAS_chr2-2_0114_cycle_accumulation | PAS_chr2-2_0114_misf => PAS_chr2-2_0114_misf2 | endoplasmic reticulum | - | - | -
PAS_chr2-2_0114_cycle_accumulation_sec_acc_Kar2p_complex: PAS chr2-2 0114 cycle accumulation sec acc kar2p complex | 90 ATP + 90 H2O + PAS_chr2-2_0114_misf2 => 90 ADP + 90 Phosphate + 90 H+ + PAS_chr2-2_0114_misfolding_acc | endoplasmic reticulum | - | - | -
PAS_chr2-2_0114_ERAD7C_sec_Dsk2p_Rad23p_Uba1p_complex: PAS chr2-2 0114 ERAD sec Dsk2p Rad23p Uba1p complex | PAS_chr2-2_0114_misf_G6 => PAS_chr2-2_0114_misfolding | cytoplasm | - | - | -
PAS_chr2-2_0114_degradation_misfolding_c | PAS_chr2-2_0114_misfolding => PAS_chr2-2_0114_subunit | cytoplasm | - | - | -
r_PAS_chr2-2_0114_subunit_degradation | 462 H2O + 462 ATP + PAS_chr2-2_0114_subunit => 462 H+ + 462 Phosphate + 16 L-Glutamine + 15 L-Glutamate + 462 ADP + 5 L-Methionine + 19 L-Serine + 17 L-Alanine + 13 L-Aspartate + 21 Glycine + 19 L-Asparagine + 23 L-Arginine + 13 L-Tryptophan + 26 L-Phenylalanine + 22 L-Lysine + 19 L-Tyrosine + 18 L-Threonine + 11 L-Cysteine + 39 L-Leucine + 7 L-Histidine + 20 L-Valine + 12 L-Proline + 22 L-Isoleucine | cytoplasm | - | - | -
PAS_chr2-2_0114_COPII_TransM_ERGL1B_sec_Sec12p_Sar1p_Sec23p_Sec24p_Bet1p_Bos1p_complex: PAS_chr2-2_0114_COPII_TransM_ERGL1B_sec_Sec12p_Sar1p_Sec23p_Sec24p_Bet1p_Bos1p_complex Pre budding complex forming for soluble proteins | H2O + GTP + PAS_chr2-2_0114 => Phosphate + H+ + GDP + PAS_chr2-2_0114_COP_coated | endoplasmic reticulum | - | - | -
PAS_chr2-2_0114_COPII_TransM_ERGL1B_sec_Sec12p_Sar1p_Shl23p_Lst1p_Bet1p_Bos1p_complex: PAS_chr2-2_0114_COPII_TransM_ERGL1B_sec_Sec12p_Sar1p_Shl23p_Lst1p_Bet1p_Bos1p_complex Pre budding complex forming for soluble proteins | H2O + GTP + PAS_chr2-2_0114 => Phosphate + H+ + GDP + PAS_chr2-2_0114_COP_coated | endoplasmic reticulum | - | - | -
PAS_chr2-2_0114_Mature: PAS_chr2-2_0114 Mature | PAS_chr2-2_0114 => PAS_chr2-2_0114_mature | Golgi | - | - | -
PAS_chr2-2_0180_degradation_misfolding_c | PAS_chr2-2_0180_misfolding => PAS_chr2-2_0180_subunit | cytoplasm | - | - | -
r_PAS_chr2-2_0180_subunit_degradation | 196 H2O + 196 ATP + PAS_chr2-2_0180_subunit => 196 H+ + 196 Phosphate + 10 L-Glutamine + 6 L-Glutamate + 196 ADP + 5 L-Methionine + 13 L-Serine + 6 L-Alanine + 4 L-Aspartate + 9 Glycine + 12 L-Asparagine + 2 L-Arginine + 7 L-Phenylalanine + 9 L-Lysine + 8 L-Tyrosine + 11 L-Threonine + L-Cysteine + 19 L-Leucine + 3 L-Histidine + 9 L-Valine + 6 L-Proline + 12 L-Isoleucine | cytoplasm | - | - | -
PAS_chr2-2_0180_GLNG_Golgi_N_linked_glycosylation_I_sec_Och1p_complex: PAS chr2-2 0180 M8 GLNG Golgi N linked glycosylation I sec Och1p complex | GDP-D-mannose + PAS_chr2-2_0180_M8 => GDP + PAS_chr2-2_0180_M8_GNG_G1 | Golgi | - | - | -
PAS_chr2-2_0180_GLNG_Golgi_N_linked_glycosylation_II_sec_MPOLI_complex: PAS chr2-2 0180 M8 GLNG Golgi N linked glycosylation II sec MPOLI complex | 1.8 GDP-D-mannose + PAS_chr2-2_0180_M8_GNG_G1 => 1.8 GDP + PAS_chr2-2_0180_M8_GNG_G2 | Golgi | - | - | -
PAS_chr2-2_0180_GLNG_Golgi_N_linked_glycosylation_III_sec_MPoLII_complex: PAS chr2-2 0180 M8 GLNG Golgi N linked glycosylation III sec MPoLII complex | 6 GDP-D-mannose + PAS_chr2-2_0180_M8_GNG_G2 => 6 GDP + PAS_chr2-2_0180_M8_GNG_G3 | Golgi | - | - | -
PAS_chr2-2_0180_GLNG_Golgi_N_linked_glycosylation_II_sec_Mnn2pA_complex: PAS chr2-2 0180 M8 GLNG Golgi N linked glycosylation II sec Mnn2pA complex | 0.2 GDP-D-mannose + PAS_chr2-2_0180_M8_GNG_G3 => 0.2 GDP + PAS_chr2-2_0180_M8_GNG_G4 | Golgi | - | - | -
PAS_chr2-2_0180_Mature: PAS_chr2-2_0180_M8_GNG_G4 Mature | PAS_chr2-2_0180_M8_GNG_G4 => PAS_chr2-2_0180_M8_GNG_G4_mature | Golgi | - | - | -
PAS_chr2-2_0180_GLNG_Golgi_N_linked_glycosylation_II_sec_Mnn2pB_complex: PAS chr2-2 0180 M8 GLNG Golgi N linked glycosylation II sec Mnn2pB complex | 0.2 GDP-D-mannose + PAS_chr2-2_0180_M8_GNG_G3 => 0.2 GDP + PAS_chr2-2_0180_M8_GNG_G4 | Golgi | - | - | -
PAS_chr2-2_0180_GLNG_Golgi_N_linked_glycosylation_II_sec_Mnn2pC_complex: PAS chr2-2 0180 M8 GLNG Golgi N linked glycosylation II sec Mnn2pC complex | 0.2 GDP-D-mannose + PAS_chr2-2_0180_M8_GNG_G3 => 0.2 GDP + PAS_chr2-2_0180_M8_GNG_G4 | Golgi | - | - | -
PAS_chr2-2_0180_GLER3_Final_demand: PAS_chr2-2_0180_M8_GNG_G4_mature_GLER3_final demand | PAS_chr2-2_0180_mature => PAS_chr2-2_0180_folding | endoplasmic reticulum | - | - | -
PAS_chr2-2_0185_misfold_ERAD_sec_Kar2p_complex: PAS chr2-2 0185 ERAD misfold sec Kar2p complex | 9 ATP + 9 H2O + PAS_chr2-2_0185 => 9 ADP + 9 Phosphate + 9 H+ + PAS_chr2-2_0185_misf | endoplasmic reticulum | - | - | -
PAS_chr2-2_0185_ERAD2B | PAS_chr2-2_0185_misf => PAS_chr2-2_0185_misf_G1 | endoplasmic reticulum | - | - | -
PAS_chr2-2_0185_ERAD3B: PAS_chr2-2_0185_ER no real function3 | PAS_chr2-2_0185_misf_G1 => PAS_chr2-2_0185_misf_G2 | endoplasmic reticulum | - | - | -
PAS_chr2-2_0185_ERAD4B: PAS_chr2-2_0185_ER no real function4 | PAS_chr2-2_0185_misf_G2 => PAS_chr2-2_0185_misf_G3 | endoplasmic reticulum | - | - | -
PAS_chr2-2_0185_ERAD5B: PAS chr2-2 0185 GPImisfoldII | PAS_chr2-2_0185_misf_G3 => PAS_chr2-2_0185_misf_G4 | endoplasmic reticulum | - | - | -
PAS_chr2-2_0185_ERADM_sec_Ubc6p_Ubc7p_Hrd1p_Hrd3p_Der1p_complex: PAS chr2-2 0185 sec Ubc6p Ubc7p Hrd1p Hrd3p Der1p complex | PAS_chr2-2_0185_misf_G4 => PAS_chr2-2_0185_misf_G5 | endoplasmic reticulum | - | - | -
PAS_chr2-2_0185_ERADM2_sec_Ubc6p_Ubc7p_Doa10p_complex | PAS_chr2-2_0185_misf_G4 => PAS_chr2-2_0185_misf_G5 | endoplasmic reticulum | - | - | -
PAS_chr2-2_0185_cycle_accumulation | PAS_chr2-2_0185_misf => PAS_chr2-2_0185_misf2 | endoplasmic reticulum | - | - | -
PAS_chr2-2_0185_cycle_accumulation_sec_acc_Kar2p_complex: PAS chr2-2 0185 cycle accumulation sec acc kar2p complex | 90 ATP + 90 H2O + PAS_chr2-2_0185_misf2 => 90 ADP + 90 Phosphate + 90 H+ + PAS_chr2-2_0185_misfolding_acc | endoplasmic reticulum | - | - | -
PAS_chr2-2_0185_ERAD7C_sec_Dsk2p_Rad23p_Uba1p_complex: PAS chr2-2 0185 ERAD sec Dsk2p Rad23p Uba1p complex | PAS_chr2-2_0185_misf_G6 => PAS_chr2-2_0185_misfolding | cytoplasm | - | - | -
PAS_chr2-2_0185_degradation_misfolding_c | PAS_chr2-2_0185_misfolding => PAS_chr2-2_0185_subunit | cytoplasm | - | - | -
r_PAS_chr2-2_0185_subunit_degradation | 427 H2O + 427 ATP + PAS_chr2-2_0185_subunit => 427 H+ + 427 Phosphate + 12 L-Glutamine + 23 L-Glutamate + 427 ADP + 8 L-Methionine + 23 L-Serine + 17 L-Alanine + 19 L-Aspartate + 18 Glycine + 16 L-Asparagine + 16 L-Arginine + 17 L-Tryptophan + 16 L-Phenylalanine + 23 L-Lysine + 16 L-Tyrosine + 14 L-Threonine + 5 L-Cysteine + 29 L-Leucine + 11 L-Histidine + 17 L-Valine + 15 L-Proline + 15 L-Isoleucine | cytoplasm | - | - | -
PAS_chr2-2_0185_COPII_TransM_ERGL1B_sec_Sec12p_Sar1p_Sec23p_Sec24p_Bet1p_Bos1p_complex: PAS_chr2-2_0185_COPII_TransM_ERGL1B_sec_Sec12p_Sar1p_Sec23p_Sec24p_Bet1p_Bos1p_complex Pre budding complex forming for soluble proteins | H2O + GTP + PAS_chr2-2_0185 => Phosphate + H+ + GDP + PAS_chr2-2_0185_COP_coated | endoplasmic reticulum | - | - | -
PAS_chr2-2_0185_COPII_TransM_ERGL1B_sec_Sec12p_Sar1p_Shl23p_Lst1p_Bet1p_Bos1p_complex: PAS_chr2-2_0185_COPII_TransM_ERGL1B_sec_Sec12p_Sar1p_Shl23p_Lst1p_Bet1p_Bos1p_complex Pre budding complex forming for soluble proteins | H2O + GTP + PAS_chr2-2_0185 => Phosphate + H+ + GDP + PAS_chr2-2_0185_COP_coated | endoplasmic reticulum | - | - | -
PAS_chr2-2_0185_Mature: PAS_chr2-2_0185 Mature | PAS_chr2-2_0185 => PAS_chr2-2_0185_mature | Golgi | - | - | -
PAS_chr2-2_0210_misfold_ERAD_sec_Kar2p_complex: PAS chr2-2 0210 ERAD misfold sec Kar2p complex | 2 ATP + 2 H2O + PAS_chr2-2_0210 => 2 ADP + 2 Phosphate + 2 H+ + PAS_chr2-2_0210_misf | endoplasmic reticulum | - | - | -
PAS_chr2-2_0210_ERAD2B | PAS_chr2-2_0210_misf => PAS_chr2-2_0210_misf_G1 | endoplasmic reticulum | - | - | -
PAS_chr2-2_0210_ERAD3B: PAS_chr2-2_0210_ER no real function3 | PAS_chr2-2_0210_misf_G1 => PAS_chr2-2_0210_misf_G2 | endoplasmic reticulum | - | - | -
PAS_chr2-2_0210_ERAD4B: PAS_chr2-2_0210_ER no real function4 | PAS_chr2-2_0210_misf_G2 => PAS_chr2-2_0210_misf_G3 | endoplasmic reticulum | - | - | -
PAS_chr2-2_0210_ERAD5B: PAS chr2-2 0210 GPImisfoldII | PAS_chr2-2_0210_misf_G3 => PAS_chr2-2_0210_misf_G4 | endoplasmic reticulum | - | - | -
PAS_chr2-2_0210_ERADM_sec_Ubc6p_Ubc7p_Hrd1p_Hrd3p_Der1p_complex: PAS chr2-2 0210 sec Ubc6p Ubc7p Hrd1p Hrd3p Der1p complex | PAS_chr2-2_0210_misf_G4 => PAS_chr2-2_0210_misf_G5 | endoplasmic reticulum | - | - | -
PAS_chr2-2_0210_ERADM2_sec_Ubc6p_Ubc7p_Doa10p_complex | PAS_chr2-2_0210_misf_G4 => PAS_chr2-2_0210_misf_G5 | endoplasmic reticulum | - | - | -
PAS_chr2-2_0210_cycle_accumulation | PAS_chr2-2_0210_misf => PAS_chr2-2_0210_misf2 | endoplasmic reticulum | - | - | -
PAS_chr2-2_0210_cycle_accumulation_sec_acc_Kar2p_complex: PAS chr2-2 0210 cycle accumulation sec acc kar2p complex | 20 ATP + 20 H2O + PAS_chr2-2_0210_misf2 => 20 ADP + 20 Phosphate + 20 H+ + PAS_chr2-2_0210_misfolding_acc | endoplasmic reticulum | - | - | -
PAS_chr2-2_0210_ERAD7C_sec_Dsk2p_Rad23p_Uba1p_complex: PAS chr2-2 0210 ERAD sec Dsk2p Rad23p Uba1p complex | PAS_chr2-2_0210_misf_G6 => PAS_chr2-2_0210_misfolding | cytoplasm | - | - | -
PAS_chr2-2_0210_degradation_misfolding_c | PAS_chr2-2_0210_misfolding => PAS_chr2-2_0210_subunit | cytoplasm | - | - | -
r_PAS_chr2-2_0210_subunit_degradation | 111 H2O + 111 ATP + PAS_chr2-2_0210_subunit => 111 H+ + 111 Phosphate + 3 L-Glutamine + 2 L-Glutamate + 111 ADP + 3 L-Methionine + 7 L-Serine + 10 L-Alanine + 4 L-Aspartate + 9 Glycine + 2 L-Asparagine + 4 L-Arginine + 2 L-Phenylalanine + 7 L-Lysine + L-Tyrosine + 6 L-Threonine + 11 L-Leucine + L-Histidine + 7 L-Valine + 3 L-Proline + 5 L-Isoleucine | cytoplasm | - | - | -
PAS_chr2-2_0210_COPII_TransM_ERGL1B_sec_Sec12p_Sar1p_Sec23p_Sec24p_Bet1p_Bos1p_complex: PAS_chr2-2_0210_COPII_TransM_ERGL1B_sec_Sec12p_Sar1p_Sec23p_Sec24p_Bet1p_Bos1p_complex Pre budding complex forming for soluble proteins | H2O + GTP + PAS_chr2-2_0210 => Phosphate + H+ + GDP + PAS_chr2-2_0210_COP_coated | endoplasmic reticulum | - | - | -
PAS_chr2-2_0210_COPII_TransM_ERGL1B_sec_Sec12p_Sar1p_Shl23p_Lst1p_Bet1p_Bos1p_complex: PAS_chr2-2_0210_COPII_TransM_ERGL1B_sec_Sec12p_Sar1p_Shl23p_Lst1p_Bet1p_Bos1p_complex Pre budding complex forming for soluble proteins | H2O + GTP + PAS_chr2-2_0210 => Phosphate + H+ + GDP + PAS_chr2-2_0210_COP_coated | endoplasmic reticulum | - | - | -
PAS_chr2-2_0210_Mature: PAS_chr2-2_0210 Mature | PAS_chr2-2_0210 => PAS_chr2-2_0210_mature | Golgi | - | - | -
PAS_chr2-2_0224_degradation_misfolding_c | PAS_chr2-2_0224_misfolding => PAS_chr2-2_0224_subunit | cytoplasm | - | - | -
r_PAS_chr2-2_0224_subunit_degradation | 191 H2O + 191 ATP + PAS_chr2-2_0224_subunit => 191 H+ + 191 Phosphate + 4 L-Glutamine + 4 L-Glutamate + 191 ADP + 5 L-Methionine + 14 L-Serine + 7 L-Alanine + 12 L-Aspartate + 10 Glycine + 13 L-Asparagine + 6 L-Arginine + L-Tryptophan + 10 L-Phenylalanine + 11 L-Lysine + 5 L-Tyrosine + 6 L-Threonine + 2 L-Cysteine + 16 L-Leucine + 3 L-Histidine + 6 L-Valine + 2 L-Proline + 11 L-Isoleucine | cytoplasm | - | - | -
PAS_chr2-2_0224_GLOG_Golgi_O_linked_manosylation_I_sec_KTR_complex: PAS chr2-2 0224 OG M1 GLOG Golgi O linked manosylation I sec KTR complex | 2 GDP-D-mannose + PAS_chr2-2_0224_OG_M1 => 2 GDP + PAS_chr2-2_0224_OG_M1_GOG_G1 | Golgi | - | - | -
PAS_chr2-2_0224_Mature: PAS_chr2-2_0224_OG_M1_GOG_G1 Mature | PAS_chr2-2_0224_OG_M1_GOG_G1 => PAS_chr2-2_0224_OG_M1_GOG_G1_mature | Golgi | - | - | -
PAS_chr2-2_0224_GLER3_Final_demand: PAS_chr2-2_0224_OG_M1_GOG_G1_mature_GLER3_final demand | PAS_chr2-2_0224_mature => PAS_chr2-2_0224_folding | endoplasmic reticulum | - | - | -
PAS_chr2-2_0350_degradation_misfolding_c | PAS_chr2-2_0350_misfolding => PAS_chr2-2_0350_subunit | cytoplasm | - | - | -
r_PAS_chr2-2_0350_subunit_degradation | 367 H2O + 367 ATP + PAS_chr2-2_0350_subunit => 367 H+ + 367 Phosphate + 26 L-Glutamine + 24 L-Glutamate + 367 ADP + 5 L-Methionine + 26 L-Serine + 21 L-Alanine + 15 L-Aspartate + 8 Glycine + 23 L-Asparagine + 13 L-Arginine + L-Tryptophan + 6 L-Phenylalanine + 21 L-Lysine + 6 L-Tyrosine + 13 L-Threonine + 2 L-Cysteine + 29 L-Leucine + 6 L-Histidine + 15 L-Valine + 2 L-Proline + 22 L-Isoleucine | cytoplasm | - | - | -
PAS_chr2-2_0350_GLOG_Golgi_O_linked_manosylation_I_sec_KTR_complex: PAS chr2-2 0350 GPI G6 OG M1 GLOG Golgi O linked manosylation I sec KTR complex | 2 GDP-D-mannose + PAS_chr2-2_0350_GPI_G6_OG_M1 => 2 GDP + PAS_chr2-2_0350_GPI_G6_OG_M1_GOG_G1 | Golgi | - | - | -
PAS_chr2-2_0350_Mature: PAS_chr2-2_0350_GPI_G6_OG_M1_GOG_G1 Mature | PAS_chr2-2_0350_GPI_G6_OG_M1_GOG_G1 => PAS_chr2-2_0350_GPI_G6_OG_M1_GOG_G1_mature | Golgi | - | - | -
PAS_chr2-2_0427_misfold_ERAD_sec_Kar2p_complex: PAS chr2-2 0427 ERAD misfold sec Kar2p complex | 10 ATP + 10 H2O + PAS_chr2-2_0427 => 10 ADP + 10 Phosphate + 10 H+ + PAS_chr2-2_0427_misf | endoplasmic reticulum | - | - | -
PAS_chr2-2_0427_ERAD2B | PAS_chr2-2_0427_misf => PAS_chr2-2_0427_misf_G1 | endoplasmic reticulum | - | - | -
PAS_chr2-2_0427_ERAD3B: PAS_chr2-2_0427_ER no real function3 | PAS_chr2-2_0427_misf_G1 => PAS_chr2-2_0427_misf_G2 | endoplasmic reticulum | - | - | -
PAS_chr2-2_0427_ERAD4B: PAS_chr2-2_0427_ER no real function4 | PAS_chr2-2_0427_misf_G2 => PAS_chr2-2_0427_misf_G3 | endoplasmic reticulum | - | - | -
PAS_chr2-2_0427_ERAD5B: PAS chr2-2 0427 GPImisfoldII | PAS_chr2-2_0427_misf_G3 => PAS_chr2-2_0427_misf_G4 | endoplasmic reticulum | - | - | -
PAS_chr2-2_0427_ERADM_sec_Ubc6p_Ubc7p_Hrd1p_Hrd3p_Der1p_complex: PAS chr2-2 0427 sec Ubc6p Ubc7p Hrd1p Hrd3p Der1p complex | PAS_chr2-2_0427_misf_G4 => PAS_chr2-2_0427_misf_G5 | endoplasmic reticulum | - | - | -
PAS_chr2-2_0427_ERADM2_sec_Ubc6p_Ubc7p_Doa10p_complex | PAS_chr2-2_0427_misf_G4 => PAS_chr2-2_0427_misf_G5 | endoplasmic reticulum | - | - | -
PAS_chr2-2_0427_cycle_accumulation | PAS_chr2-2_0427_misf => PAS_chr2-2_0427_misf2 | endoplasmic reticulum | - | - | -
PAS_chr2-2_0427_cycle_accumulation_sec_acc_Kar2p_complex: PAS chr2-2 0427 cycle accumulation sec acc kar2p complex | 100 ATP + 100 H2O + PAS_chr2-2_0427_misf2 => 100 ADP + 100 Phosphate + 100 H+ + PAS_chr2-2_0427_misfolding_acc | endoplasmic reticulum | - | - | -
PAS_chr2-2_0427_ERAD7C_sec_Dsk2p_Rad23p_Uba1p_complex: PAS chr2-2 0427 ERAD sec Dsk2p Rad23p Uba1p complex | PAS_chr2-2_0427_misf_G6 => PAS_chr2-2_0427_misfolding | cytoplasm | - | - | -
PAS_chr2-2_0427_degradation_misfolding_c | PAS_chr2-2_0427_misfolding => PAS_chr2-2_0427_subunit | cytoplasm | - | - | -
r_PAS_chr2-2_0427_subunit_degradation | 473 H2O + 473 ATP + PAS_chr2-2_0427_subunit => 473 H+ + 473 Phosphate + 12 L-Glutamine + 10 L-Glutamate + 473 ADP + 9 L-Methionine + 25 L-Serine + 19 L-Alanine + 8 L-Aspartate + 7 Glycine + 17 L-Asparagine + 10 L-Arginine + 7 L-Tryptophan + 36 L-Phenylalanine + 12 L-Lysine + 23 L-Tyrosine + 32 L-Threonine + 5 L-Cysteine + 54 L-Leucine + 7 L-Histidine + 25 L-Valine + 11 L-Proline + 36 L-Isoleucine | cytoplasm | - | - | -
PAS_chr2-2_0427_COPII_TransM_ERGL1B_sec_Sec12p_Sar1p_Sec23p_Sec24p_Bet1p_Bos1p_complex: PAS_chr2-2_0427_COPII_TransM_ERGL1B_sec_Sec12p_Sar1p_Sec23p_Sec24p_Bet1p_Bos1p_complex Pre budding complex forming for soluble proteins | H2O + GTP + PAS_chr2-2_0427 => Phosphate + H+ + GDP + PAS_chr2-2_0427_COP_coated | endoplasmic reticulum | - | - | -
PAS_chr2-2_0427_COPII_TransM_ERGL1B_sec_Sec12p_Sar1p_Shl23p_Lst1p_Bet1p_Bos1p_complex: PAS_chr2-2_0427_COPII_TransM_ERGL1B_sec_Sec12p_Sar1p_Shl23p_Lst1p_Bet1p_Bos1p_complex Pre budding complex forming for soluble proteins | H2O + GTP + PAS_chr2-2_0427 => Phosphate + H+ + GDP + PAS_chr2-2_0427_COP_coated | endoplasmic reticulum | - | - | -
PAS_chr2-2_0427_Mature: PAS_chr2-2_0427 Mature | PAS_chr2-2_0427 => PAS_chr2-2_0427_mature | Golgi | - | - | -
PAS_chr2-2_0445_folding_n: PAS_chr2-2_0445 folding into n | PAS_chr2-2_0445_peptide => PAS_chr2-2_0445_folding | nucleus | - | - | -
PAS_chr2-2_0445_misfold_n: PAS_chr2-2_0445 Misfolding | PAS_chr2-2_0445_folding => PAS_chr2-2_0445_misfolding | nucleus | - | - | -
PAS_chr2-2_0445_degradation_misfolding_n: PAS_chr2-2_0445 Misfolding | PAS_chr2-2_0445_misfolding => PAS_chr2-2_0445_subunit | nucleus | - | - | -
PAS_chr2-2_0453_misfold_ERAD_sec_Kar2p_complex: PAS chr2-2 0453 ERAD misfold sec Kar2p complex | 6 ATP + 6 H2O + PAS_chr2-2_0453 => 6 ADP + 6 Phosphate + 6 H+ + PAS_chr2-2_0453_misf | endoplasmic reticulum | - | - | -
PAS_chr2-2_0453_ERAD2B | PAS_chr2-2_0453_misf => PAS_chr2-2_0453_misf_G1 | endoplasmic reticulum | - | - | -
PAS_chr2-2_0453_ERAD3B: PAS_chr2-2_0453_ER no real function3 | PAS_chr2-2_0453_misf_G1 => PAS_chr2-2_0453_misf_G2 | endoplasmic reticulum | - | - | -
PAS_chr2-2_0453_ERAD4B: PAS_chr2-2_0453_ER no real function4 | PAS_chr2-2_0453_misf_G2 => PAS_chr2-2_0453_misf_G3 | endoplasmic reticulum | - | - | -
PAS_chr2-2_0453_ERAD5B: PAS chr2-2 0453 GPImisfoldII | PAS_chr2-2_0453_misf_G3 => PAS_chr2-2_0453_misf_G4 | endoplasmic reticulum | - | - | -
PAS_chr2-2_0453_ERADL_sec_Ubc6p_Ubc7p_Yos9p_Hrd1p_Hrd3p_Der1p_Usa1p_complex: PAS_chr2-2_0453_Survaliancecplx formation of misfoled protein_Yos9p_Hrd3p_Hrd1p_Usa1p_Der1p | PAS_chr2-2_0453_misf_G4 => PAS_chr2-2_0453_misf_G5 | endoplasmic reticulum | - | - | -
PAS_chr2-2_0453_cycle_accumulation | PAS_chr2-2_0453_misf => PAS_chr2-2_0453_misf2 | endoplasmic reticulum | - | - | -
PAS_chr2-2_0453_cycle_accumulation_sec_acc_Kar2p_complex: PAS chr2-2 0453 cycle accumulation sec acc kar2p complex | 60 ATP + 60 H2O + PAS_chr2-2_0453_misf2 => 60 ADP + 60 Phosphate + 60 H+ + PAS_chr2-2_0453_misfolding_acc | endoplasmic reticulum | - | - | -
PAS_chr2-2_0453_ERAD7C_sec_Dsk2p_Rad23p_Uba1p_complex: PAS chr2-2 0453 ERAD sec Dsk2p Rad23p Uba1p complex | PAS_chr2-2_0453_misf_G6 => PAS_chr2-2_0453_misfolding | cytoplasm | - | - | -
PAS_chr2-2_0453_degradation_misfolding_c | PAS_chr2-2_0453_misfolding => PAS_chr2-2_0453_subunit | cytoplasm | - | - | -
r_PAS_chr2-2_0453_subunit_degradation | 309 H2O + 309 ATP + PAS_chr2-2_0453_subunit => 309 H+ + 309 Phosphate + 10 L-Glutamine + 21 L-Glutamate + 309 ADP + 7 L-Methionine + 20 L-Serine + 14 L-Alanine + 14 L-Aspartate + 12 Glycine + 10 L-Asparagine + 18 L-Arginine + L-Tryptophan + 9 L-Phenylalanine + 20 L-Lysine + 9 L-Tyrosine + 16 L-Threonine + 23 L-Leucine + 7 L-Histidine + 13 L-Valine + 3 L-Proline + 12 L-Isoleucine | cytoplasm | - | - | -
PAS_chr2-2_0453_COPII_TransM_ERGL1B_sec_Sec12p_Sar1p_Sec23p_Sec24p_Bet1p_Bos1p_complex: PAS_chr2-2_0453_COPII_TransM_ERGL1B_sec_Sec12p_Sar1p_Sec23p_Sec24p_Bet1p_Bos1p_complex Pre budding complex forming for soluble proteins | H2O + GTP + PAS_chr2-2_0453 => Phosphate + H+ + GDP + PAS_chr2-2_0453_COP_coated | endoplasmic reticulum | - | - | -
PAS_chr2-2_0453_COPII_TransM_ERGL1B_sec_Sec12p_Sar1p_Shl23p_Lst1p_Bet1p_Bos1p_complex: PAS_chr2-2_0453_COPII_TransM_ERGL1B_sec_Sec12p_Sar1p_Shl23p_Lst1p_Bet1p_Bos1p_complex Pre budding complex forming for soluble proteins | H2O + GTP + PAS_chr2-2_0453 => Phosphate + H+ + GDP + PAS_chr2-2_0453_COP_coated | endoplasmic reticulum | - | - | -
PAS_chr2-2_0453_Mature: PAS_chr2-2_0453 Mature | PAS_chr2-2_0453 => PAS_chr2-2_0453_mature | Golgi | - | - | -
PAS_chr2-2_0475_misfold_ERAD_sec_Kar2p_complex: PAS chr2-2 0475 ERAD misfold sec Kar2p complex | 15 ATP + 15 H2O + PAS_chr2-2_0475 => 15 ADP + 15 Phosphate + 15 H+ + PAS_chr2-2_0475_misf | endoplasmic reticulum | - | - | -
PAS_chr2-2_0475_ERAD2B | PAS_chr2-2_0475_misf => PAS_chr2-2_0475_misf_G1 | endoplasmic reticulum | - | - | -
PAS_chr2-2_0475_ERAD3B: PAS_chr2-2_0475_ER no real function3 | PAS_chr2-2_0475_misf_G1 => PAS_chr2-2_0475_misf_G2 | endoplasmic reticulum | - | - | -
PAS_chr2-2_0475_ERAD4B: PAS_chr2-2_0475_ER no real function4 | PAS_chr2-2_0475_misf_G2 => PAS_chr2-2_0475_misf_G3 | endoplasmic reticulum | - | - | -
PAS_chr2-2_0475_ERAD5B: PAS chr2-2 0475 GPImisfoldII | PAS_chr2-2_0475_misf_G3 => PAS_chr2-2_0475_misf_G4 | endoplasmic reticulum | - | - | -
PAS_chr2-2_0475_ERADL_sec_Ubc6p_Ubc7p_Yos9p_Hrd1p_Hrd3p_Der1p_Usa1p_complex: PAS_chr2-2_0475_Survaliancecplx formation of misfoled protein_Yos9p_Hrd3p_Hrd1p_Usa1p_Der1p | PAS_chr2-2_0475_misf_G4 => PAS_chr2-2_0475_misf_G5 | endoplasmic reticulum | - | - | -
PAS_chr2-2_0475_cycle_accumulation | PAS_chr2-2_0475_misf => PAS_chr2-2_0475_misf2 | endoplasmic reticulum | - | - | -
PAS_chr2-2_0475_cycle_accumulation_sec_acc_Kar2p_complex: PAS chr2-2 0475 cycle accumulation sec acc kar2p complex | 150 ATP + 150 H2O + PAS_chr2-2_0475_misf2 => 150 ADP + 150 Phosphate + 150 H+ + PAS_chr2-2_0475_misfolding_acc | endoplasmic reticulum | - | - | -
PAS_chr2-2_0475_ERAD7C_sec_Dsk2p_Rad23p_Uba1p_complex: PAS chr2-2 0475 ERAD sec Dsk2p Rad23p Uba1p complex | PAS_chr2-2_0475_misf_G6 => PAS_chr2-2_0475_misfolding | cytoplasm | - | - | -
PAS_chr2-2_0475_degradation_misfolding_c | PAS_chr2-2_0475_misfolding => PAS_chr2-2_0475_subunit | cytoplasm | - | - | -
r_PAS_chr2-2_0475_subunit_degradation | 804 H2O + 804 ATP + PAS_chr2-2_0475_subunit => 804 H+ + 804 Phosphate + 24 L-Glutamine + 48 L-Glutamate + 804 ADP + 13 L-Methionine + 49 L-Serine + 28 L-Alanine + 36 L-Aspartate + 26 Glycine + 32 L-Asparagine + 41 L-Arginine + 3 L-Tryptophan + 22 L-Phenylalanine + 25 L-Lysine + 24 L-Tyrosine + 38 L-Threonine + 3 L-Cysteine + 72 L-Leucine + 15 L-Histidine + 47 L-Valine + 31 L-Proline + 43 L-Isoleucine | cytoplasm | - | - | -
PAS_chr2-2_0475_COPII_normal_ERGL1A_sec_Sec12p_Sar1p_Sec23p_Sec24p_Erv29p_Bet1p_Bos1p_complex: PAS_chr2-2_0475_s_COPII_normal_ERGL1A_sec_Sec12p_Sar1p_Sec23p_Sec24p_Erv29p_Bet1p_Bos1p_complex Pre budding complex forming for soluble proteins | H2O + GTP + PAS_chr2-2_0475 => Phosphate + H+ + GDP + PAS_chr2-2_0475_COP_coated | endoplasmic reticulum | - | - | -
PAS_chr2-2_0475_COPII_normal_ERGL1A_sec_Sec12p_Sar1p_Shl23p_Lst1p_Erv29p_Bet1p_Bos1p_complex: PAS_chr2-2_0475_s_COPII_normal_ERGL1A_sec_Sec12p_Sar1p_Shl23p_Lst1p_Erv29p_Bet1p_Bos1p_complex Pre budding complex forming for soluble proteins | H2O + GTP + PAS_chr2-2_0475 => Phosphate + H+ + GDP + PAS_chr2-2_0475_COP_coated | endoplasmic reticulum | - | - | -